N-glycan degradation in Campylobacter coli H6
Subsystem of AGORA2 Campylobacter coli H6, a genome-scale metabolic model of Campylobacter coli H6, version 2.01. It holds 4 reactions and 4 genes.

1. 1-beta-Aspartyl-N-acetyl-D-glucosaminylamine L-asparaginohydrolase
   N4-(Acetyl-Beta-D-Glucosaminyl)Asparagine + H2O <=> N-acetyl-D-glucosamine + L-asparagine  (cytosol)
   Genes: FOC43_RS01325 [WP_002780181.1]

2. CMP-N-acetylneuraminate:alpha-N-acetylneuraminyl-2,3-beta-D-galactoside alpha-2,8-N-acetylneuraminyltransferase
   CMP-N-acetyl-beta-neuraminate(2-) + alpha-N-acetylneuraminosyl-(2->3)-beta-D-galactosyl-(1->4)-beta-D-glucosylceramide(1-) <=> CMP + GD3 + H+  (cytosol)
   Genes: CCO91_RS04165

3. CMP-N-acetylneuraminate:alpha-N-acetylneuraminyl-2,3-beta-D-galactoside alpha-2,8-N-acetylneuraminyltransferase
   alpha-N-Acetylneuraminyl-2,3-beta-D-galactosyl-R + CMP-N-acetyl-beta-neuraminate(2-) <=> alpha-N-Acetylneuraminyl-2,8-alpha-N-acetylneuraminyl-2,3-beta-D- galactosyl-R + CMP + H+  (cytosol)
   Genes: CCO91_RS04165

4. UDP-alpha-D-galactose:D-galactosyl-(1->4)-beta-D-glucosyl-R 3-beta-galactosyltransferase
   D-Galactosyl-1,4-beta-D-glucosyl-R + UDP-D-galactose(2-) <=> D-Galactosyl-1,3-beta-D-galactosyl-1,4-beta-D-glucosyl-R + H+ + UDP  (cytosol)
   Genes: WP_002778080.1 or CCO91_RS08210